Glycine, serine, alanine, and threonine metabolism in Escherichia coli P0299917 10
Subsystem of AGORA2 Escherichia coli P0299917 10, a genome-scale metabolic model of Escherichia coli P0299917 10, version 2.01. It holds 21 reactions and 26 genes.

- ammonioacetone + Water + O2 → Hydrogen peroxide + methylglyoxal + Ammonium in the cytosol. Aminoacetone:Oxygen Oxidoreductase (Deaminating) (Flavin-Containing) (EC 1.4.3.21, 1.4.3.4, 1.4.3.6), encoded by ECP029991710_RS15175.
- L-aspartate + ATP → 4-Phospho-L-aspartate + ADP in the cytosol. aspartate kinase, irreversible, encoded by 1116056.3.4977.peg or 1116056.3.5055.peg or 1116056.3.5526.peg.
- L-Aspartate 4-semialdehyde + Nicotinamide adenine dinucleotide phosphate + hydrogenphosphate ⇌ 4-Phospho-L-aspartate + proton + Nicotinamide adenine dinucleotide phosphate - reduced in the cytosol. aspartate-semialdehyde dehydrogenase (EC 1.2.1.11), encoded by 1116056.3.3273_2.peg or 1116056.3.4409_2.peg.
- Choline + Nicotinamide adenine dinucleotide → betaine aldehyde + proton + Nicotinamide adenine dinucleotide - reduced in the cytosol. choline dehydrogenase (EC 1.1.1.-, 1.1.1.1), encoded by ECP029991710_RS21085.
- betaine aldehyde + Water + Nicotinamide adenine dinucleotide → glycine betaine + 2 proton + Nicotinamide adenine dinucleotide - reduced in the cytosol. betaine-aldehyde dehydrogenase (EC 1.2.1.8), encoded by ECP029991710_RS21080.
- betaine aldehyde + Water + Nicotinamide adenine dinucleotide phosphate → glycine betaine + 2 proton + Nicotinamide adenine dinucleotide phosphate - reduced in the cytosol. betaine-aldehyde dehydrogenase (EC 1.2.1.8), encoded by ECP029991710_RS21080.
- L-homoserine + Nicotinamide adenine dinucleotide ⇌ L-Aspartate 4-semialdehyde + proton + Nicotinamide adenine dinucleotide - reduced in the cytosol. homoserine dehydrogenase (NADH) (EC 1.1.1.3), encoded by 1116056.3.4977_1.peg or 1116056.3.5526_1.peg.
- L-homoserine + Nicotinamide adenine dinucleotide phosphate ⇌ L-Aspartate 4-semialdehyde + proton + Nicotinamide adenine dinucleotide phosphate - reduced in the cytosol. homoserine dehydrogenase (NADPH) (EC 1.1.1.3), encoded by 1116056.3.4977.peg or 1116056.3.5526.peg.
- ATP + L-homoserine → ADP + proton + O-phosphonato-L-homoserine(2-) in the cytosol. homoserine kinase (EC 2.7.1.39), encoded by 1116056.3.5527_6.peg.
- Water + O-phosphonato-L-homoserine(2-) → hydrogenphosphate + L-threonine in the cytosol. Threonine Synthase (EC 4.2.3.1), encoded by 1116056.3.5528.peg.
- L-threonine → Acetaldehyde + Glycine in the cytosol. Threonine aldolase, encoded by 1116056.3.1619.peg.
- Glycine + proton + Lipoylprotein → S-Aminomethyldihydrolipoylprotein + Carbon dioxide in the cytosol. glycine-cleavage complex (EC 1.4.4.2), encoded by ECP029991710_RS07655.
- S-Aminomethyldihydrolipoylprotein + 5,6,7,8-Tetrahydrofolate → Dihydrolipolprotein + 5,10-Methylenetetrahydrofolate + Ammonium in the cytosol. glycine cleavage complex (EC 2.1.2.10), encoded by ECP029991710_RS07645 and ECP029991710_RS07650.
- Dihydrolipolprotein + Nicotinamide adenine dinucleotide → proton + Lipoylprotein + Nicotinamide adenine dinucleotide - reduced in the cytosol. glycine-cleavage complex (EC 1.8.1.4), encoded by ECP029991710_RS22075 or (ECP029991710_RS07650 and ECP029991710_RS07655) or (unknown gene and ECP029991710_RS07650 and unknown gene).
- L-serine + 5,6,7,8-Tetrahydrofolate ⇌ Glycine + Water + 5,10-Methylenetetrahydrofolate in the cytosol. Glycine Hydroxymethyltransferase, Reversible (EC 2.1.2.1), encoded by 1116056.3.3491.peg.
- Acetyl-CoA + Glycine ⇌ L-2-amino-3-oxobutanoic acid + Coenzyme A in the cytosol. glycine C-acetyltransferase (EC 2.3.1.29), encoded by 1116056.3.3983_5.peg or 1116056.3.4645_4.peg.
- Nicotinamide adenine dinucleotide + L-threonine → L-2-amino-3-oxobutanoic acid + proton + Nicotinamide adenine dinucleotide - reduced in the cytosol. L-threonine dehydrogenase (EC 1.1.1.103), encoded by 1116056.3.4644.peg.
- L-threonine → 2-Oxobutanoate + Ammonium in the cytosol. L-Threonine Deaminase (EC 4.3.1.19), encoded by 1116056.3.4138_2.peg or 1116056.3.4799_3.peg.
- 3-phosphonatooxypyruvate(3-) + L-glutamate → 2-Oxoglutarate + O-Phospho-L-serine in the cytosol. Phosphoserine Transaminase (EC 2.6.1.52), encoded by 1116056.3.1704_2.peg.
- Water + O-Phospho-L-serine → hydrogenphosphate + L-serine in the cytosol. Phosphoserine Phosphatase (L-Serine) (EC 3.1.3.3), encoded by 1116056.3.5506_4.peg.
- D-serine → Ammonium + Pyruvate in the cytosol. d_Serine deaminase (EC 4.3.1.18), encoded by ECP029991710_RS10230.